Organism: Rattus norvegicus
Category: Metabolic
Propagated by homology from PW022466

Description
A triglyceride (TG, triacylglycerol, TAG, or triacylglyceride) is an ester derived from glycerol and three fatty acids. Triglycerides are the main constituents of body fat in humans and other animals, as well as vegetable fat. They are also present in the blood to enable the bidirectional transference of adipose fat and blood glucose from the liver, and are a major component of human skin oils. (Wikipedia) De novo biosynthesis of triglycerides is also known as the phosphatidic acid pathway, and it is mainly associated with the liver and adipose tissue. All membrane-localized enzymes are coloured dark green in the image. First, dihydroxyacetone phosphate (or glycerone phosphate) from glycolysis is used by the cytosolic enzyme glycerol-3-phosphate dehydrogenase [NAD(+)] to synthesize sn-glycerol 3-phosphate. Second, the mitochondrial outer membrane enzyme glycerol-3-phosphate acyltransferase esterifies an acyl-group to the sn-1 position of sn-glycerol 3-phosphate to form 1-acyl-sn-glycerol 3-phosphate (lysophosphatidic acid or LPA). The next three steps are localized to the endoplasmic reticulum membrane. The enzyme 1-acyl-sn-glycerol-3-phosphate acyltransferase converts LPA into phosphatidic acid (1,2-diacyl-sn-glycerol 3-phosphate) by esterifying an acyl-group to the sn-2 position of the glycerol backbone. Next, magnesium-dependent phosphatidate phosphatase catalyzes the conversion of phosphatidic acid into diacylglycerol. Last, the enzyme diacylglycerol O-acyltransferase synthesizes triacylglycerol from diacylglycerol and a fatty acyl-CoA.

Proteins
Glycerol-3-phosphate dehydrogenase [NAD(+)], cytoplasmic (Gpd1, Q5I0F4)

Metabolites
Coenzyme A; DG(16:1(9Z)/20:4(8Z,11Z,14Z,17Z)/0:0); Dihydroxyacetone phosphate; Eicosatetraenoyl-CoA; Glycerol 3-phosphate; Hydrogen Ion; LysoPA(16:1(9Z)/0:0); NAD; NADH; Oleoyl-CoA; PA(16:1(9Z)/20:4(8Z,11Z,14Z,17Z)); Palmitoleyl-CoA; Phosphate; TG(16:1(9Z)/20:4(8Z,11Z,14Z,17Z)/18:1(9Z)); Water

Reactions among these elements
1. Dihydroxyacetone phosphate + NADH => Glycerol 3-phosphate + NAD; catalysed by Glycerol-3-phosphate dehydrogenase [NAD(+)], cytoplasmic
2. Palmitoleyl-CoA + Glycerol 3-phosphate => Coenzyme A + LysoPA(16:1(9Z)/0:0); catalysed by Glycerol-3-phosphate acyltransferase (Gpat2), glycerol-3-phosphate acyltransferase
3. LysoPA(16:1(9Z)/0:0) + Eicosatetraenoyl-CoA => Coenzyme A + PA(16:1(9Z)/20:4(8Z,11Z,14Z,17Z)); catalysed by 1-Acyl-sn-glycerol-3-phosphate acyltransferase
4. PA(16:1(9Z)/20:4(8Z,11Z,14Z,17Z)) + Water => DG(16:1(9Z)/20:4(8Z,11Z,14Z,17Z)/0:0) + Phosphate; catalysed by Phosphatidate phosphatase
5. DG(16:1(9Z)/20:4(8Z,11Z,14Z,17Z)/0:0) + Oleoyl-CoA => TG(16:1(9Z)/20:4(8Z,11Z,14Z,17Z)/18:1(9Z)) + Coenzyme A; catalysed by Diacylglycerol O-acyltransferase

Pathway: De Novo Triacylglycerol Biosynthesis TG(16:1(9Z)/20:4(8Z,11Z,14Z,17Z)/18:1(9Z)) (PW172606)